AGORA2 Acinetobacter baumannii WC A 694: Folate metabolism
Organism: Acinetobacter baumannii WC A 694
24 reactions and 20 genes.

1. 4-amino-4-deoxychorismate synthase (ADCS), EC 2.6.1.85
   chorismate + L-glutamine -> 4-amino-4-deoxychorismate + L-glutamate  (cytosol)
   Genes: 903925.3.1131_21.peg or 903925.3.2092_22.peg

2. 4-aminobenzoate synthase (ADCL), EC 4.1.3.38
   4-amino-4-deoxychorismate -> 4-Aminobenzoate + proton + Pyruvate  (cytosol)
   Genes: 903925.3.3505.peg

3. dihydropteroate synthase (DHPS), EC 2.5.1.15
   2-Amino-4-hydroxy-6-hydroxymethyl-7,8-dihydropteridine + 4-Aminobenzoate -> Dihydropteroate + Water  (cytosol)
   Genes: ACINWCA694_RS18025

4. dihydrofolate synthase (DHFS), EC 6.3.2.12
   ATP + Dihydropteroate + L-glutamate -> ADP + 7,8-Dihydrofolate + proton + hydrogenphosphate  (cytosol)
   Genes: 903925.3.286_11_19.peg

5. dihydrofolate reductase (DHFOR2), EC 1.5.1.3
   7,8-Dihydrofolate + Nicotinamide adenine dinucleotide phosphate <-> Folate + Nicotinamide adenine dinucleotide phosphate - reduced  (cytosol)
   Genes: ACINWCA694_RS20270

6. Dihydrofolate Reductase (DHFR), EC 1.5.1.3
   7,8-Dihydrofolate + proton + Nicotinamide adenine dinucleotide phosphate - reduced <-> Nicotinamide adenine dinucleotide phosphate + 5,6,7,8-Tetrahydrofolate  (cytosol)
   Genes: 903925.3.3143_12.peg

7. TetrahydrofolateL-glutamate gamma-ligase (ADP-forming) (FPGS_tm), EC 6.3.2.17
   ATP + L-glutamate + 5,6,7,8-Tetrahydrofolate -> ADP + proton + hydrogenphosphate + Tetrahydrofolyl-[Glu](2)  (cytosol)
   Genes: 903925.3.286_11_19.peg

8. dihydropteroate synthase (FOLD3), EC 2.5.1.15
   2-Amino-4-hydroxy-6-hydroxymethyl-7,8-dihydropteridine diphosphate + 4-Aminobenzoate -> Dihydropteroate + Diphosphate  (cytosol)
   Genes: 903925.3.2686.peg

9. Folylpolyglutamate Synthetase (10Fthf) (FPGS7), EC 6.3.2.17
   10-Formyltetrahydrofolate + ATP + 4 L-glutamate -> 10-formyltetrahydrofolate-[Glu](5) + ADP + 3 Water + proton + hydrogenphosphate  (cytosol)
   Genes: ACINWCA694_RS06215 and ACINWCA694_RS06215

10. alkaline phosphatase (Dihydroneopterin) (AKP1), EC 3.1.3.1
   7,8-dihydroneopterin 3-triphosphate(4-) + 3 Water -> Dihydroneopterin + 2 proton + 3 hydrogenphosphate  (cytosol)
   Genes: ACINWCA694_RS20305

11. dihydroneopterin aldolase (DHNPA), EC 4.1.2.25
   Dihydroneopterin -> 2-Amino-4-hydroxy-6-hydroxymethyl-7,8-dihydropteridine + glycolaldehyde  (cytosol)
   Genes: 903925.3.1819_7.peg

12. 2-amino-4-hydroxy-6-hydroxymethyldihydropteridine diphosphokinase (HPPK), EC 2.7.6.3
   2-Amino-4-hydroxy-6-hydroxymethyl-7,8-dihydropteridine + ATP -> 2-Amino-4-hydroxy-6-hydroxymethyl-7,8-dihydropteridine diphosphate + AMP + proton  (cytosol)
   Genes: 903925.3.1818.peg or 903925.3.3287.peg

13. Meso-diaminopimelate D-dehydrogenase (DAPMDH), EC 1.4.1.16
   meso-2,6-Diaminoheptanedioate + Water + Nicotinamide adenine dinucleotide phosphate <-> proton + L-2-Amino-6-oxopimelate + Nicotinamide adenine dinucleotide phosphate - reduced + Ammonium  (cytosol)
   Genes: 903925.3.3576.peg

14. Dihydroneopterin triphosphate pyrophosphatase (DNTPPA), EC 3.6.1.-
   7,8-dihydroneopterin 3-triphosphate(4-) + Water -> Dihydroneopterin monophosphate + proton + Diphosphate  (cytosol)

15. Dihydroneopterin monophosphate dephosphorylase (DNMPPA), EC 3.6.1.-
   Dihydroneopterin monophosphate + Water -> Dihydroneopterin + hydrogenphosphate  (cytosol)

16. 5-Formethyltetrahydrofolate Cyclo-Ligase (FTHFCL), EC 6.3.3.2
   5-formyltetrahydrofolate(2-) + ATP -> ADP + 5,10-Methenyltetrahydrofolate + hydrogenphosphate  (cytosol)
   Genes: ACINWCA694_RS16715

17. Methenyltetrahydrofolate Cyclohydrolase (MTHFC), EC 3.5.4.9
   Water + 5,10-Methenyltetrahydrofolate <-> 10-Formyltetrahydrofolate + proton  (cytosol)
   Genes: ACINWCA694_RS17990 and ACINWCA694_RS17990

18. formyltetrahydrofolate deformylase (FTHFD), EC 3.5.1.10
   10-Formyltetrahydrofolate + Water -> Formate + proton + 5,6,7,8-Tetrahydrofolate  (cytosol)
   Genes: ACINWCA694_RS20240

19. Methylenetetrahydrofolate Dehydrogenase (NADP) (MTHFD), EC 1.5.1.5
   5,10-Methylenetetrahydrofolate + Nicotinamide adenine dinucleotide phosphate <-> 5,10-Methenyltetrahydrofolate + Nicotinamide adenine dinucleotide phosphate - reduced  (cytosol)
   Genes: ACINWCA694_RS17990 and ACINWCA694_RS17990

20. methylenetetrahydrofolate reductase NADPH2 (METFR), EC 1.5.1.20
   5-Methyltetrahydrofolate + Nicotinamide adenine dinucleotide phosphate <-> 2 proton + 5,10-Methylenetetrahydrofolate + Nicotinamide adenine dinucleotide phosphate - reduced  (cytosol)
   Genes: ACINWCA694_RS08455 or ACINWCA694_RS14705

21. GTP 7, 8-8, 9-Dihydrolase (r0120), EC 3.5.4.16
   GTP + Water -> Formamidopyrimidine nucleoside triphosphate  (cytosol)
   Genes: ACINWCA694_RS10355

22. Formamidopyrimidine Nucleoside Triphosphate 7, 8-8, 9-Dihydrolase (r0775), EC 3.5.4.16
   Formamidopyrimidine nucleoside triphosphate + Water -> 2,5-Diaminopyrimidine nucleoside triphosphate + Formate + proton  (cytosol)
   Genes: ACINWCA694_RS10355

23. GTP 7, 8-8, 9-Dihydrolase (r0777), EC 3.5.4.16
   2,5-Diaminopyrimidine nucleoside triphosphate -> 2,5-Diamino-6-(5-triphosphoryl-3,4-trihydroxy-2-oxopentyl)- amino-4-oxopyrimidine  (cytosol)
   Genes: ACINWCA694_RS10355

24. 2-Amino-4-Hydroxy-6- (Erythro-1, 2, 3-Trihydroxypropyl) Dihydropteridine Triphosphate 7, 8-8, 9-Dihydrolase (r0708), EC 3.5.4.16
   7,8-dihydroneopterin 3-triphosphate(4-) + Water -> 2,5-Diamino-6-(5-triphosphoryl-3,4-trihydroxy-2-oxopentyl)- amino-4-oxopyrimidine  (cytosol)
   Genes: ACINWCA694_RS10355

Genes: 903925.3.3505.peg, 903925.3.1131_21.peg, 903925.3.2092_22.peg, ACINWCA694_RS20305, 903925.3.3576.peg, ACINWCA694_RS20270, 903925.3.3143_12.peg, 903925.3.286_11_19.peg, 903925.3.1819_7.peg, ACINWCA694_RS18025, 903925.3.2686.peg, ACINWCA694_RS06215, ACINWCA694_RS16715, ACINWCA694_RS20240, 903925.3.1818.peg, 903925.3.3287.peg, ACINWCA694_RS08455, ACINWCA694_RS14705, ACINWCA694_RS17990, ACINWCA694_RS10355